AGORA2 Acinetobacter baumannii ABNIH4: Glycerophospholipid metabolism (part 2 of 2)
Organism: Acinetobacter baumannii ABNIH4
182 reactions and 23 genes.

96. isotetradecanoyl-phosphatidate cytidylyltransferase, EC 2.7.7.41
   CTP + proton + 1,2-diisotetradecanoyl-sn-glycerol 3-phosphate (12-methyl-tridecanoyl, iso-C14) -> CDP-1,2-diisotetradecanoylglycerol (12-methyl-tridecanoyl, iso-C14) + Diphosphate  (cytosol)
   Genes: ABNIH4_RS30075

97. isotetradecanoyl-CDPdiacylglycerolsn-glycerol-3-phosphate 3-phosphatidyltransferase, EC 2.7.8.5
   CDP-1,2-diisotetradecanoylglycerol (12-methyl-tridecanoyl, iso-C14) + Glycerol 3-phosphate -> CMP + proton + Phosphatidylglycerophosphate (12-methyltridecanoyl, iso-C14)  (cytosol)
   Genes: ABNIH4_RS26925

98. isotetradecanoyl-Phosphatidylglycerophosphate phosphohydrolase, EC 3.1.3.27
   Water + Phosphatidylglycerophosphate (12-methyltridecanoyl, iso-C14) -> Phosphatidylglycerol (12-methyltridecanoyl, iso-C14) + hydrogenphosphate  (cytosol)
   Genes: ABNIH4_RS30680

99. isotetradecanoyl-CDPdiacylglycerol-serine O-phosphatidyltransferase, EC 2.7.8.8
   CDP-1,2-diisotetradecanoylglycerol (12-methyl-tridecanoyl, iso-C14) + L-serine -> CMP + proton + Phosphatidylserine (12-methyl-tridecanoyl, iso-C14)  (cytosol)
   Genes: ABNIH4_RS38800

100. isotetradecanoyl-phosphatidylserine decarboxylase, EC 4.1.1.65
   proton + Phosphatidylserine (12-methyl-tridecanoyl, iso-C14) -> Carbon dioxide + Phosphatidylethanolamine (12-methyl-tridecanoyl, iso-C14)  (cytosol)
   Genes: ABNIH4_RS22325

101. isopentadecanoyl-glycerol-3-phosphate O-acyltransferase, EC 2.3.1.15
   Glycerol 3-phosphate + proton + fa3coa,Iso-C15:0 CoA Isopentadecanoyl-CoA -> 1-isopentadecanoyl-sn-glycerol 3-phosphate (13-methyl-tetradecanoyl, iso-C15) + Coenzyme A  (cytosol)
   Genes: ABNIH4_RS31730

102. isopentadecanoyl-1-acylglycerol-3-phosphate O-acyltransferase, EC 2.3.1.51
   1-isopentadecanoyl-sn-glycerol 3-phosphate (13-methyl-tetradecanoyl, iso-C15) + fa3coa,Iso-C15:0 CoA Isopentadecanoyl-CoA -> Coenzyme A + proton + 1,2-diisopentadecanoyl-sn-glycerol 3-phosphate (13-methyl-tetradecanoyl, iso-C15)  (cytosol)
   Genes: ABNIH4_RS38570 or ABNIH4_RS29755

103. isopentadecanoyl-phosphatidate cytidylyltransferase, EC 2.7.7.41
   CTP + proton + 1,2-diisopentadecanoyl-sn-glycerol 3-phosphate (13-methyl-tetradecanoyl, iso-C15) -> CDP-1,2-diisopentadecanoylglycerol (13-methyl-tetradecanoyl, iso-C15) + Diphosphate  (cytosol)
   Genes: ABNIH4_RS30075

104. isopentadecanoyl-CDPdiacylglycerolsn-glycerol-3-phosphate 3-phosphatidyltransferase, EC 2.7.8.5
   CDP-1,2-diisopentadecanoylglycerol (13-methyl-tetradecanoyl, iso-C15) + Glycerol 3-phosphate -> CMP + proton + Phosphatidylglycerophosphate (13-methyltetradecanoyl, iso-C15)  (cytosol)
   Genes: ABNIH4_RS26925

105. isopentadecanoyl-Phosphatidylglycerophosphate phosphohydrolase, EC 3.1.3.27
   Water + Phosphatidylglycerophosphate (13-methyltetradecanoyl, iso-C15) -> Phosphatidylglycerol (13-methyltetradecanoyl, iso-C15) + hydrogenphosphate  (cytosol)
   Genes: ABNIH4_RS30680

106. isopentadecanoyl-CDPdiacylglycerol-serine O-phosphatidyltransferase, EC 2.7.8.8
   CDP-1,2-diisopentadecanoylglycerol (13-methyl-tetradecanoyl, iso-C15) + L-serine -> CMP + proton + Phosphatidylserine (13-methyl-tetradecanoyl, iso-C15)  (cytosol)
   Genes: ABNIH4_RS38800

107. isopentadecanoyl-phosphatidylserine decarboxylase, EC 4.1.1.65
   proton + Phosphatidylserine (13-methyl-tetradecanoyl, iso-C15) -> Carbon dioxide + Phosphatidylethanolamine (13-methyl-tetradecanoyl, iso-C15)  (cytosol)
   Genes: ABNIH4_RS22325

108. isohexadecanoyl-glycerol-3-phosphate O-acyltransferase, EC 2.3.1.15
   Glycerol 3-phosphate + proton + fa6coa,Iso-C16:0 CoA Isohexadecanoyl-CoA -> 1-isohexadecanoyl-sn-glycerol 3-phosphate (14-methyl-pentadecanoyl, iso-C16) + Coenzyme A  (cytosol)
   Genes: ABNIH4_RS31730

109. isohexadecanoyl-1-acylglycerol-3-phosphate O-acyltransferase, EC 2.3.1.51
   1-isohexadecanoyl-sn-glycerol 3-phosphate (14-methyl-pentadecanoyl, iso-C16) + fa6coa,Iso-C16:0 CoA Isohexadecanoyl-CoA -> Coenzyme A + proton + 1,2-diisohexadecanoyl-sn-glycerol 3-phosphate (14-methyl-pentadecanoyl, iso-C16)  (cytosol)
   Genes: ABNIH4_RS29755 or ABNIH4_RS38570

110. isohexadecanoyl-phosphatidate cytidylyltransferase, EC 2.7.7.41
   CTP + proton + 1,2-diisohexadecanoyl-sn-glycerol 3-phosphate (14-methyl-pentadecanoyl, iso-C16) -> CDP-1,2-diisohexadecanoylglycerol (14-methyl-pentadecanoyl, iso-C16) + Diphosphate  (cytosol)
   Genes: ABNIH4_RS30075

111. isohexadecanoyl-CDPdiacylglycerolsn-glycerol-3-phosphate 3-phosphatidyltransferase, EC 2.7.8.5
   CDP-1,2-diisohexadecanoylglycerol (14-methyl-pentadecanoyl, iso-C16) + Glycerol 3-phosphate -> CMP + proton + Phosphatidylglycerophosphate (14-methylpentadecanoyl, iso-C16)  (cytosol)
   Genes: ABNIH4_RS26925

112. isohexadecanoyl-Phosphatidylglycerophosphate phosphohydrolase, EC 3.1.3.27
   Water + Phosphatidylglycerophosphate (14-methylpentadecanoyl, iso-C16) -> Phosphatidylglycerol (14-methylpentadecanoyl, iso-C16) + hydrogenphosphate  (cytosol)
   Genes: ABNIH4_RS30680

113. isohexadecanoyl-CDPdiacylglycerol-serine O-phosphatidyltransferase, EC 2.7.8.8
   CDP-1,2-diisohexadecanoylglycerol (14-methyl-pentadecanoyl, iso-C16) + L-serine -> CMP + proton + Phosphatidylserine (14-methyl-pentadecanoyl, iso-C16)  (cytosol)
   Genes: ABNIH4_RS38800

114. isohexadecanoyl-phosphatidylserine decarboxylase, EC 4.1.1.65
   proton + Phosphatidylserine (14-methyl-pentadecanoyl, iso-C16) -> Carbon dioxide + Phosphatidylethanolamine (14-methyl-pentadecanoyl, iso-C16)  (cytosol)
   Genes: ABNIH4_RS22325

115. isoheptadecanoyl-glycerol-3-phosphate O-acyltransferase, EC 2.3.1.15
   Glycerol 3-phosphate + fa11coa, Iso-C17:0 CoA Isoheptadecanoyl-CoA -> 1-isoheptadecanoyl-sn-glycerol 3-phosphate (15-methyl-hexadecanoyl, iso-C17) + Coenzyme A  (cytosol)
   Genes: ABNIH4_RS31730

116. isoheptadecanoyl-1-acylglycerol-3-phosphate O-acyltransferase, EC 2.3.1.51
   1-isoheptadecanoyl-sn-glycerol 3-phosphate (15-methyl-hexadecanoyl, iso-C17) + fa11coa, Iso-C17:0 CoA Isoheptadecanoyl-CoA -> Coenzyme A + 1,2-diisoheptadecanoyl-sn-glycerol 3-phosphate (15-methyl-hexadecanoyl, iso-C17)  (cytosol)
   Genes: ABNIH4_RS38570 or ABNIH4_RS29755

117. isoheptadecanoyl-phosphatidate cytidylyltransferase, EC 2.7.7.41
   CTP + proton + 1,2-diisoheptadecanoyl-sn-glycerol 3-phosphate (15-methyl-hexadecanoyl, iso-C17) -> CDP-1,2-diisoheptadecanoylglycerol (15-methyl-hexadecanoyl, iso-C17) + Diphosphate  (cytosol)
   Genes: ABNIH4_RS30075

118. isoheptadecanoyl-CDPdiacylglycerolsn-glycerol-3-phosphate 3-phosphatidyltransferase, EC 2.7.8.5
   CDP-1,2-diisoheptadecanoylglycerol (15-methyl-hexadecanoyl, iso-C17) + Glycerol 3-phosphate -> CMP + proton + Phosphatidylglycerophosphate (15-methyl-hexadecanoyl, iso-C17)  (cytosol)
   Genes: ABNIH4_RS26925

119. isoheptadecanoyl-Phosphatidylglycerophosphate phosphohydrolase, EC 3.1.3.27
   Water + Phosphatidylglycerophosphate (15-methyl-hexadecanoyl, iso-C17) -> Phosphatidylglycerol (15-methyl-hexadecanoyl, iso-C17) + hydrogenphosphate  (cytosol)
   Genes: ABNIH4_RS30680

120. isoheptadecanoyl-CDPdiacylglycerol-serine O-phosphatidyltransferase, EC 2.7.8.8
   CDP-1,2-diisoheptadecanoylglycerol (15-methyl-hexadecanoyl, iso-C17) + L-serine -> CMP + proton + Phosphatidylserine (15-methyl-hexadecanoyl, iso-C17)  (cytosol)
   Genes: ABNIH4_RS38800

121. isoheptadecanoyl-phosphatidylserine decarboxylase, EC 4.1.1.65
   proton + Phosphatidylserine (15-methyl-hexadecanoyl, iso-C17) -> Carbon dioxide + Phosphatidylethanolamine (15-methyl-hexadecanoyl, iso-C17)  (cytosol)
   Genes: ABNIH4_RS22325

122. Glycerol-3-Phosphate Dehydrogenase (NAD), EC 1.1.1.94
   Glycerol 3-phosphate + Nicotinamide adenine dinucleotide <-> Dihydroxyacetone phosphate + proton + Nicotinamide adenine dinucleotide - reduced  (cytosol)
   Genes: ABNIH4_RS24165

123. Alkaline Phosphatase, EC 3.1.3.1
   Dihydroxyacetone phosphate + Water -> glycerone + hydrogenphosphate  (cytosol)
   Genes: ABNIH4_RS27685

124. glycerol-3-phosphate dehydrogenase (NADP), EC 1.1.1.94
   Glycerol 3-phosphate + Nicotinamide adenine dinucleotide phosphate -> Dihydroxyacetone phosphate + proton + Nicotinamide adenine dinucleotide phosphate - reduced  (cytosol)
   Genes: ABNIH4_RS24165

125. glycerol-3-phosphate dehydrogenase (ubiquinone-8), EC 1.1.99.5
   Glycerol 3-phosphate + Ubiquinone-8 -> Dihydroxyacetone phosphate + Ubiquinol-8  (cytosol)
   Genes: ABNIH4_RS39385

126. glycerol-3-phosphate dehydrogenase (menaquinone-8), EC 1.1.99.5
   Glycerol 3-phosphate + Menaquinone 8 -> Dihydroxyacetone phosphate + Menaquinol 8  (cytosol)
   Genes: ABNIH4_RS39385

127. glycerol-3-phosphate dehydrogenase (demethylmenaquinone-8), EC 1.1.99.5
   2-Demethylmenaquinone 8 + Glycerol 3-phosphate -> 2-Demethylmenaquinol 8 + Dihydroxyacetone phosphate  (cytosol)
   Genes: ABNIH4_RS39385

128. glycerol 3 phosphate dehydrogenase FAD irreversible
   Flavin adenine dinucleotide oxidized + Glycerol 3-phosphate -> Dihydroxyacetone phosphate + Flavin adenine dinucleotide reduced  (cytosol)
   Genes: ABNIH4_RS39385

129. Phosphatidylserine syntase (n-C14:0), EC 2.7.8.8
   CDP-1,2-ditetradecanoylglycerol + L-serine -> CMP + proton + phosphatidylserine (ditetradecanoyl, n-C14:0)  (cytosol)
   Genes: ABNIH4_RS38800

130. Phosphatidylserine decarboxylase (n-C14:0), EC 4.1.1.65
   proton + phosphatidylserine (ditetradecanoyl, n-C14:0) -> Carbon dioxide + phosphatidylethanolamine (ditetradecanoyl, n-C14:0)  (cytosol)
   Genes: ABNIH4_RS22325

131. 6-carboxyhexanoate-CoA ligase, EC 6.2.1.14
   ATP + Coenzyme A + Pimelate -> AMP + Pimeloyl-CoA + Diphosphate  (cytosol)

132. diacylglycerol kinase (n-C12:0), EC 2.7.1.107
   1,2-Diacyl-sn-glycerol (didodecanoyl, n-C12:0) + ATP -> ADP + proton + 1,2-didodecanoyl-sn-glycerol 3-phosphate  (cytosol)
   Genes: ABNIH4_RS34525

133. diacylglycerol kinase (n-C14:0), EC 2.7.1.107
   1,2-Diacyl-sn-glycerol (ditetradecanoyl, n-C14:0) + ATP -> ADP + proton + 1,2-ditetradecanoyl-sn-glycerol 3-phosphate  (cytosol)
   Genes: ABNIH4_RS34525

134. diacylglycerol kinase (n-C14:1), EC 2.7.1.107
   1,2-Diacyl-sn-glycerol (ditetradec-7-enoyl, n-C14:1) + ATP -> ADP + proton + 1,2-ditetradec-7-enoyl-sn-glycerol 3-phosphate  (cytosol)
   Genes: ABNIH4_RS34525

135. diacylglycerol kinase (n-C16:0), EC 2.7.1.107
   1,2-Diacyl-sn-glycerol (dihexadecanoyl, n-C16:0) + ATP -> ADP + proton + 1,2-dihexadecanoyl-sn-glycerol 3-phosphate  (cytosol)
   Genes: ABNIH4_RS34525

136. diacylglycerol kinase (n-C16:1), EC 2.7.1.107
   1,2-Diacyl-sn-glycerol (dihexadec-9-enoyl, n-C16:1) + ATP -> ADP + proton + 1,2-dihexadec-9-enoyl-sn-glycerol 3-phosphate  (cytosol)
   Genes: ABNIH4_RS34525

137. diacylglycerol kinase (n-C18:0), EC 2.7.1.107
   1,2-Diacyl-sn-glycerol (dioctadecanoyl, n-C18:0) + ATP -> ADP + proton + 1,2-dioctadecanoyl-sn-glycerol 3-phosphate  (cytosol)
   Genes: ABNIH4_RS34525

138. diacylglycerol kinase (n-C18:1), EC 2.7.1.107
   1,2-Diacyl-sn-glycerol (dioctadec-11-enoyl, n-C18:1) + ATP -> ADP + proton + 1,2-dioctadec-11-enoyl-sn-glycerol 3-phosphate  (cytosol)
   Genes: ABNIH4_RS34525

139. Glycerophosphodiester Phosphodiesterase (Glycerophosphocholine), EC 3.1.4.2, 3.1.4.46
   sn-Glycero-3-phosphocholine + Water -> Choline + Glycerol 3-phosphate + proton  (cytosol)
   Genes: ABNIH4_RS22490 or ABNIH4_RS38255

140. anteisoheptadecanoyl-Diacylglycerol kinase, EC 2.7.1.107
   1,2-Dianteisoheptadecanoyl-sn-glycerol + ATP -> ADP + proton + 1,2-dianteisoheptadecanoyl-sn-glycerol 3-phosphate (14-methyl-hexadecanoyl, anteiso-C17)  (cytosol)
   Genes: ABNIH4_RS34525

141. anteisopentadecanoyl-Diacylglycerol kinase, EC 2.7.1.107
   1,2-Dianteisopentadecanoyl-sn-glycerol + ATP -> ADP + proton + 1,2-dianteisopentadecanoyl-sn-glycerol 3-phosphate (12-methyl-tetradecanoyl, anteiso-C15)  (cytosol)
   Genes: ABNIH4_RS34525

142. isoheptadecanoyl-Diacylglycerol kinase, EC 2.7.1.107
   1,2-Diisoheptadecanoyl-sn-glycerol + ATP -> ADP + proton + 1,2-diisoheptadecanoyl-sn-glycerol 3-phosphate (15-methyl-hexadecanoyl, iso-C17)  (cytosol)
   Genes: ABNIH4_RS34525

143. isohexadecanoyl-Diacylglycerol kinase, EC 2.7.1.107
   1,2-Diisohexadecanoyl-sn-glycerol + ATP -> ADP + proton + 1,2-diisohexadecanoyl-sn-glycerol 3-phosphate (14-methyl-pentadecanoyl, iso-C16)  (cytosol)
   Genes: ABNIH4_RS34525

144. isopentadecanoyl-Diacylglycerol kinase, EC 2.7.1.107
   1,2-Diisopentadecanoyl-sn-glycerol + ATP -> ADP + proton + 1,2-diisopentadecanoyl-sn-glycerol 3-phosphate (13-methyl-tetradecanoyl, iso-C15)  (cytosol)
   Genes: ABNIH4_RS34525

145. isotetradecanoyl-Diacylglycerol kinase, EC 2.7.1.107
   1,2-Diisotetradecanoyl-sn-glycerol + ATP -> ADP + proton + 1,2-diisotetradecanoyl-sn-glycerol 3-phosphate (12-methyl-tridecanoyl, iso-C14)  (cytosol)
   Genes: ABNIH4_RS34525

146. Lysophospholipase L1 (2-acylglycerophosphoethanolamine, n-C12:0), EC 3.1.1.5
   1-Acyl-sn-glycero-3-phosphoethanolamine (n-C12:0) + Water -> laurate + sn-Glycero-3-phosphoethanolamine + proton  (cytosol)
   Genes: ABNIH4_RS22975 or ABNIH4_RS29800 or ABNIH4_RS38080 or ABNIH4_RS29400

147. Glycerophosphodiester phosphodiesterase (Glycerophosphoethanolamine), EC 3.1.4.46
   sn-Glycero-3-phosphoethanolamine + Water -> Ethanolamine + Glycerol 3-phosphate + proton  (cytosol)
   Genes: ABNIH4_RS22490 or ABNIH4_RS38255

148. Lysophospholipase L1 (2-acylglycerophosphoethanolamine, n-C14:0), EC 3.1.1.5
   1-Acyl-sn-glycero-3-phosphoethanolamine (n-C14:0) + Water -> sn-Glycero-3-phosphoethanolamine + proton + tetradecanoate (n-C14:0)  (cytosol)
   Genes: ABNIH4_RS22975 or ABNIH4_RS29800 or ABNIH4_RS29400 or ABNIH4_RS38080

149. Lysophospholipase L1 (2-acylglycerophosphoethanolamine, n-C14:1), EC 3.1.1.5
   1-Acyl-sn-glycero-3-phosphoethanolamine (n-C14:1) + Water -> sn-Glycero-3-phosphoethanolamine + proton + tetradecenoate (n-C14:1)  (cytosol)
   Genes: ABNIH4_RS22975 or ABNIH4_RS29800 or ABNIH4_RS38080 or ABNIH4_RS29400

150. Lysophospholipase L1 (2-acylglycerophosphoethanolamine, n-C16:0), EC 3.1.1.5
   1-Acyl-sn-glycero-3-phosphoethanolamine (n-C16:0) + Water -> sn-Glycero-3-phosphoethanolamine + proton + Hexadecanoate (n-C16:0)  (cytosol)
   Genes: ABNIH4_RS22975 or ABNIH4_RS29400 or ABNIH4_RS38080 or ABNIH4_RS29800

151. Lysophospholipase L1 (2-acylglycerophosphoethanolamine, n-C16:1), EC 3.1.1.5
   1-Acyl-sn-glycero-3-phosphoethanolamine (n-C16:1) + Water -> sn-Glycero-3-phosphoethanolamine + proton + Hexadecenoate (n-C16:1)  (cytosol)
   Genes: ABNIH4_RS22975 or ABNIH4_RS29800 or ABNIH4_RS29400 or ABNIH4_RS38080

152. Lysophospholipase L1 (2-acylglycerophosphoethanolamine, n-C18:0), EC 3.1.1.5
   1-Acyl-sn-glycero-3-phosphoethanolamine (n-C18:0) + Water -> sn-Glycero-3-phosphoethanolamine + proton + octadecanoate (n-C18:0)  (cytosol)
   Genes: ABNIH4_RS22975 or ABNIH4_RS38080 or ABNIH4_RS29400 or ABNIH4_RS29800

153. Lysophospholipase L1 (2-acylglycerophosphoethanolamine, n-C18:1), EC 3.1.1.5
   1-Acyl-sn-glycero-3-phosphoethanolamine (n-C18:1) + Water -> sn-Glycero-3-phosphoethanolamine + proton + octadecenoate (n-C18:1)  (cytosol)
   Genes: ABNIH4_RS22975 or ABNIH4_RS29800 or ABNIH4_RS29400 or ABNIH4_RS38080

154. Lysophospholipase L1 (2-acylglycerophosphoglycerol, n-C12:0), EC 3.1.1.5
   1-Acyl-sn-glycero-3-phosphoglycerol (n-C12:0) + Water -> laurate + Glycerophosphoglycerol + proton  (cytosol)
   Genes: ABNIH4_RS22975 or ABNIH4_RS29800 or ABNIH4_RS38080 or ABNIH4_RS29400

155. Glycerophosphodiester phosphodiesterase (Glycerophosphoglycerol), EC 3.1.4.46
   Glycerophosphoglycerol + Water -> Glycerol 3-phosphate + Glycerol + proton  (cytosol)
   Genes: ABNIH4_RS38255 or ABNIH4_RS22490

156. Lysophospholipase L1 (2-acylglycerophosphoglycerol, n-C14:0), EC 3.1.1.5
   1-Acyl-sn-glycero-3-phosphoglycerol (n-C14:0) + Water -> Glycerophosphoglycerol + proton + tetradecanoate (n-C14:0)  (cytosol)
   Genes: ABNIH4_RS38080 or ABNIH4_RS29400 or ABNIH4_RS29800 or ABNIH4_RS22975

157. Lysophospholipase L1 (2-acylglycerophosphoglycerol, n-C14:1), EC 3.1.1.5
   1-Acyl-sn-glycero-3-phosphoglycerol (n-C14:1) + Water -> Glycerophosphoglycerol + proton + tetradecenoate (n-C14:1)  (cytosol)
   Genes: ABNIH4_RS22975 or ABNIH4_RS29800 or ABNIH4_RS29400 or ABNIH4_RS38080

158. Lysophospholipase L1 (2-acylglycerophosphoglycerol, n-C16:0), EC 3.1.1.5
   1-Acyl-sn-glycero-3-phosphoglycerol (n-C16:0) + Water -> Glycerophosphoglycerol + proton + Hexadecanoate (n-C16:0)  (cytosol)
   Genes: ABNIH4_RS29400 or ABNIH4_RS38080 or ABNIH4_RS29800 or ABNIH4_RS22975

159. Lysophospholipase L1 (2-acylglycerophosphoglycerol, n-C16:1), EC 3.1.1.5
   1-Acyl-sn-glycero-3-phosphoglycerol (n-C16:1) + Water -> Glycerophosphoglycerol + proton + Hexadecenoate (n-C16:1)  (cytosol)
   Genes: ABNIH4_RS22975 or ABNIH4_RS29400 or ABNIH4_RS38080 or ABNIH4_RS29800

160. Lysophospholipase L1 (2-acylglycerophosphoglycerol, n-C18:0), EC 3.1.1.5
   1-Acyl-sn-glycero-3-phosphoglycerol (n-C18:0) + Water -> Glycerophosphoglycerol + proton + octadecanoate (n-C18:0)  (cytosol)
   Genes: ABNIH4_RS22975 or ABNIH4_RS29800 or ABNIH4_RS38080 or ABNIH4_RS29400

161. Lysophospholipase L1 (2-acylglycerophosphoglycerol, n-C18:1), EC 3.1.1.5
   1-Acyl-sn-glycero-3-phosphoglycerol (n-C18:1) + Water -> Glycerophosphoglycerol + proton + octadecenoate (n-C18:1)  (cytosol)
   Genes: ABNIH4_RS29800 or ABNIH4_RS38080 or ABNIH4_RS29400 or ABNIH4_RS22975

162. Lysophospholipase L2 (2-acylglycerophosphotidate, n-C12:0), EC 3.1.1.5
   2-dodecanoyl-sn-glycerol 3-phosphate + Water -> laurate + Glycerol 3-phosphate + 2 proton  (cytosol)
   Genes: ABNIH4_RS22975 or ABNIH4_RS29800 or ABNIH4_RS29400 or ABNIH4_RS38080

163. Lysophospholipase L2 (2-acylglycerophosphotidate, n-C14:0), EC 3.1.1.5
   2-tetradecanoyl-sn-glycerol 3-phosphate + Water -> Glycerol 3-phosphate + 2 proton + tetradecanoate (n-C14:0)  (cytosol)
   Genes: ABNIH4_RS22975 or ABNIH4_RS29400 or ABNIH4_RS38080 or ABNIH4_RS29800

164. Lysophospholipase L2 (2-acylglycerophosphotidate, n-C14:1), EC 3.1.1.5
   2-tetradec-7-enoyl-sn-glycerol 3-phosphate + Water -> Glycerol 3-phosphate + 2 proton + tetradecenoate (n-C14:1)  (cytosol)
   Genes: ABNIH4_RS29800 or ABNIH4_RS29400 or ABNIH4_RS38080 or ABNIH4_RS22975

165. Lysophospholipase L2 (2-acylglycerophosphotidate, n-C16:0), EC 3.1.1.5
   2-hexadecanoyl-sn-glycerol 3-phosphate + Water -> Glycerol 3-phosphate + 2 proton + Hexadecanoate (n-C16:0)  (cytosol)
   Genes: ABNIH4_RS29800 or ABNIH4_RS29400 or ABNIH4_RS38080 or ABNIH4_RS22975

166. Lysophospholipase L2 (2-acylglycerophosphotidate, n-C16:1), EC 3.1.1.5
   2-hexadec-9-enoyl-sn-glycerol 3-phosphate + Water -> Glycerol 3-phosphate + 2 proton + Hexadecenoate (n-C16:1)  (cytosol)
   Genes: ABNIH4_RS29800 or ABNIH4_RS38080 or ABNIH4_RS29400 or ABNIH4_RS22975

167. Lysophospholipase L2 (2-acylglycerophosphotidate, n-C18:0), EC 3.1.1.5
   2-octadecanoyl-sn-glycerol 3-phosphate + Water -> Glycerol 3-phosphate + 2 proton + octadecanoate (n-C18:0)  (cytosol)
   Genes: ABNIH4_RS29800 or ABNIH4_RS29400 or ABNIH4_RS38080 or ABNIH4_RS22975

168. Lysophospholipase L2 (2-acylglycerophosphotidate, n-C18:1), EC 3.1.1.5
   2-octadec-11-enoyl-sn-glycerol 3-phosphate + Water -> Glycerol 3-phosphate + 2 proton + octadecenoate (n-C18:1)  (cytosol)
   Genes: ABNIH4_RS22975 or ABNIH4_RS29800 or ABNIH4_RS38080 or ABNIH4_RS29400

169. Lysophospholipase L2 (2-acylglycerophosphoethanolamine, n-C12:0), EC 3.1.1.5
   2-Acyl-sn-glycero-3-phosphoethanolamine (n-C12:0) + Water -> laurate + sn-Glycero-3-phosphoethanolamine + proton  (cytosol)
   Genes: ABNIH4_RS38080 or ABNIH4_RS29400 or ABNIH4_RS29800 or ABNIH4_RS22975

170. Lysophospholipase L2 (2-acylglycerophosphoethanolamine, n-C14:0), EC 3.1.1.5
   2-Acyl-sn-glycero-3-phosphoethanolamine (n-C14:0) + Water -> sn-Glycero-3-phosphoethanolamine + proton + tetradecanoate (n-C14:0)  (cytosol)
   Genes: ABNIH4_RS22975 or ABNIH4_RS29400 or ABNIH4_RS38080 or ABNIH4_RS29800

171. Lysophospholipase L2 (2-acylglycerophosphoethanolamine, n-C14:1), EC 3.1.1.5
   2-Acyl-sn-glycero-3-phosphoethanolamine (n-C14:1) + Water -> sn-Glycero-3-phosphoethanolamine + proton + tetradecenoate (n-C14:1)  (cytosol)
   Genes: ABNIH4_RS29400 or ABNIH4_RS38080 or ABNIH4_RS29800 or ABNIH4_RS22975

172. Lysophospholipase L2 (2-acylglycerophosphoethanolamine, n-C16:0), EC 3.1.1.5
   2-Acyl-sn-glycero-3-phosphoethanolamine (n-C16:0) + Water -> sn-Glycero-3-phosphoethanolamine + proton + Hexadecanoate (n-C16:0)  (cytosol)
   Genes: ABNIH4_RS38080 or ABNIH4_RS29400 or ABNIH4_RS29800 or ABNIH4_RS22975

173. Lysophospholipase L2 (2-acylglycerophosphoethanolamine, n-C16:1), EC 3.1.1.5
   2-Acyl-sn-glycero-3-phosphoethanolamine (n-C16:1) + Water -> sn-Glycero-3-phosphoethanolamine + proton + Hexadecenoate (n-C16:1)  (cytosol)
   Genes: ABNIH4_RS22975 or ABNIH4_RS29800 or ABNIH4_RS29400 or ABNIH4_RS38080

174. Lysophospholipase L2 (2-acylglycerophosphoethanolamine, n-C18:0), EC 3.1.1.5
   2-Acyl-sn-glycero-3-phosphoethanolamine (n-C18:0) + Water -> sn-Glycero-3-phosphoethanolamine + proton + octadecanoate (n-C18:0)  (cytosol)
   Genes: ABNIH4_RS29800 or ABNIH4_RS38080 or ABNIH4_RS29400 or ABNIH4_RS22975

175. Lysophospholipase L2 (2-acylglycerophosphoethanolamine, n-C18:1), EC 3.1.1.5
   2-Acyl-sn-glycero-3-phosphoethanolamine (n-C18:1) + Water -> sn-Glycero-3-phosphoethanolamine + proton + octadecenoate (n-C18:1)  (cytosol)
   Genes: ABNIH4_RS29400 or ABNIH4_RS38080 or ABNIH4_RS29800 or ABNIH4_RS22975

176. Lysophospholipase L2 (2-acylglycerophosphoglycerol, n-C12:0), EC 3.1.1.5
   2-Acyl-sn-glycero-3-phosphoglycerol (n-C12:0) + Water -> laurate + Glycerophosphoglycerol + proton  (cytosol)
   Genes: ABNIH4_RS22975 or ABNIH4_RS29800 or ABNIH4_RS29400 or ABNIH4_RS38080

177. Lysophospholipase L2 (2-acylglycerophosphoglycerol, n-C14:0), EC 3.1.1.5
   2-Acyl-sn-glycero-3-phosphoglycerol (n-C14:0) + Water -> Glycerophosphoglycerol + proton + tetradecanoate (n-C14:0)  (cytosol)
   Genes: ABNIH4_RS22975 or ABNIH4_RS29800 or ABNIH4_RS29400 or ABNIH4_RS38080

178. Lysophospholipase L2 (2-acylglycerophosphoglycerol, n-C14:1), EC 3.1.1.5
   2-Acyl-sn-glycero-3-phosphoglycerol (n-C14:1) + Water -> Glycerophosphoglycerol + proton + tetradecenoate (n-C14:1)  (cytosol)
   Genes: ABNIH4_RS29400 or ABNIH4_RS38080 or ABNIH4_RS29800 or ABNIH4_RS22975

179. Lysophospholipase L2 (2-acylglycerophosphoglycerol, n-C16:0), EC 3.1.1.5
   2-Acyl-sn-glycero-3-phosphoglycerol (n-C16:0) + Water -> Glycerophosphoglycerol + proton + Hexadecanoate (n-C16:0)  (cytosol)
   Genes: ABNIH4_RS22975 or ABNIH4_RS38080 or ABNIH4_RS29400 or ABNIH4_RS29800

180. Lysophospholipase L2 (2-acylglycerophosphoglycerol, n-C16:1), EC 3.1.1.5
   2-Acyl-sn-glycero-3-phosphoglycerol (n-C16:1) + Water -> Glycerophosphoglycerol + proton + Hexadecenoate (n-C16:1)  (cytosol)
   Genes: ABNIH4_RS29800 or ABNIH4_RS29400 or ABNIH4_RS38080 or ABNIH4_RS22975

181. Lysophospholipase L2 (2-acylglycerophosphoglycerol, n-C18:0), EC 3.1.1.5
   2-Acyl-sn-glycero-3-phosphoglycerol (n-C18:0) + Water -> Glycerophosphoglycerol + proton + octadecanoate (n-C18:0)  (cytosol)
   Genes: ABNIH4_RS22975 or ABNIH4_RS29800 or ABNIH4_RS29400 or ABNIH4_RS38080

182. Lysophospholipase L2 (2-acylglycerophosphoglycerol, n-C18:1), EC 3.1.1.5
   2-Acyl-sn-glycero-3-phosphoglycerol (n-C18:1) + Water -> Glycerophosphoglycerol + proton + octadecenoate (n-C18:1)  (cytosol)
   Genes: ABNIH4_RS38080 or ABNIH4_RS29400 or ABNIH4_RS29800 or ABNIH4_RS22975